iPae_1146_medium (maxm4/paSAmcs): Methionine metabolism
Organism: Pseudomonas aeruginosa PAO1
7 reactions and 7 genes.

- Acetyl-CoA + L-Homoserine => CoA + O-Acetyl-L-homoserine in the cytoplasm. Acetyl-CoA:L-homoserine O-acetyltransferase (EC 2.3.1.31), encoded by metX.
- H2O + Cystathionine => Pyruvate + NH3 + Homocysteine in the cytoplasm. cystathionine b-lyase reversible (EC 4.4.1.8), encoded by PA0400.
- H2O + S-Adenosyl-homocysteine <=> Adenosine + Homocysteine in the cytoplasm. adenosylhomocysteinase (EC 3.3.1.1), encoded by sahH.
- Homocysteine + 5-Methyltetrahydropteroyltri-L-glutamate <=> L-Methionine + Tetrahydropteroyltri-L-glutamate in the cytoplasm. 5-methyltetrahydropteroyltriglutamate-homocysteine S-methyltransferase (EC 2.1.1.14), encoded by metE.
- H2O + ATP + L-Methionine => Phosphate + S-Adenosyl-L-methionine + PPi in the cytoplasm. methionine adenosyltransferase (EC 2.5.1.6), encoded by metK.
- H+ + S-Adenosyl-L-methionine => CO2 + S-Adenosylmethioninamine in the cytoplasm. Adenosylmethionine decarboxylase (EC 4.1.1.50), encoded by speD.
- H2O + Oxidized thioredoxin + L-Methionine <=> Reduced thioredoxin + L-Methionine S-oxide in the cytoplasm. L-methionine-S-oxide reductase (trdrd) (EC 1.8.4.13, 1.8.4.14), encoded by msrA.

Genes: metX, PA0400, sahH, metK, speD, metE, msrA